NAD metabolism in Blautia nov ERR1022426
Subsystem of AGORA2 Blautia nov ERR1022426, a genome-scale metabolic model of Blautia nov ERR1022426, version 2.01. It holds 15 reactions and 11 genes.

1. L-aspartate oxidase (ASPO1), EC 1.4.3.16
   L-aspartate + H2O + O2 → Hydrogen peroxide + Ammonium + Oxaloacetate  (cytosol)
   Genes: ERR1022426.contigs.RAST.CDS.2693 or ERR1022426.contigs.RAST.CDS.3022

2. L-aspartate oxidase (ASPO5), EC 1.4.3.16
   L-aspartate + Fumarate → H+ + Iminoaspartate + Succinate  (cytosol)

3. quinolinate synthase (QULNS), EC 4.1.99.-
   Dihydroxyacetone phosphate + Iminoaspartate → 2 H2O + phosphate + quinolinate(2-)  (cytosol)
   Genes: ERR1022426.contigs.RAST.CDS.2692

4. Nicotinate-Nucleotide Diphosphorylase (Carboxylating) (NNDPR), EC 2.4.2.19
   2 H+ + 5-Phospho-alpha-D-ribose 1-diphosphate + quinolinate(2-) → CO2 + Nicotinate D-ribonucleotide + Diphosphate  (cytosol)
   Genes: ERR1022426.contigs.RAST.CDS.2694

5. Nicotinate-Nucleotide Adenylyltransferase (NNATr), EC 2.7.7.1, 2.7.7.18
   ATP + H+ + Nicotinate D-ribonucleotide → Deamino-NAD+ + Diphosphate  (cytosol)
   Genes: ERR1022426.contigs.RAST.CDS.1205

6. NAD synthase (nh3) (NADS1), EC 6.3.1.5, 6.3.5.1
   ATP + Deamino-NAD+ + Ammonium → AMP + H+ + NAD+ + Diphosphate  (cytosol)
   Genes: ERR1022426.contigs.RAST.CDS.1028

7. NAD Synthase (Glutamine-Hydrolysing) (NADS2), EC 6.3.5.1
   ATP + Deamino-NAD+ + L-glutamine + H2O → AMP + L-glutamate + H+ + NAD+ + Diphosphate  (cytosol)
   Genes: ERR1022426.contigs.RAST.CDS.1028

8. Nicotinate-nucleotide dimethylbenzimidazole phosphoribosyltransferase (NNDMBRT), EC 2.4.2.21
   5,6-Dimethylbenzimidazole + Nicotinate D-ribonucleotide → N1-(5-Phospho-alpha-D-ribosyl)-5,6-dimethylbenzimidazole + H+ + Nicotinate  (cytosol)
   Genes: ERR1022426.contigs.RAST.CDS.2955

9. NAPRTase (NAPRT), EC 2.4.2.11
   H+ + Nicotinate + 5-Phospho-alpha-D-ribose 1-diphosphate → Nicotinate D-ribonucleotide + Diphosphate  (cytosol)
   Genes: ERR1022426.contigs.RAST.CDS.322

10. Nicotinate D-Ribonucleotide Phosphohydrolase (NT5C), EC 3.1.3.-, 3.1.3.5
   H2O + Nicotinate D-ribonucleotide → Nicotinate D-ribonucleoside + phosphate  (cytosol)
   Genes: ERR1022426.contigs.RAST.CDS.2410

11. nucleotide phosphatase (NP1_r), EC 2.4.2.1
   H+ + Nicotinate + alpha-D-Ribose 1-phosphate ⇌ Nicotinate D-ribonucleoside + phosphate  (cytosol)
   Genes: ERR1022426.contigs.RAST.CDS.2934

12. L-aspartate oxidase (ASPO6), EC 1.4.3.16
   L-aspartate + O2 → Hydrogen peroxide + H+ + Iminoaspartate  (cytosol)
   Genes: ERR1022426.contigs.RAST.CDS.3022 or ERR1022426.contigs.RAST.CDS.2693

13. NAD Kinase (NADK), EC 2.7.1.23
   ATP + NAD+ → ADP + H+ + NADP+  (cytosol)
   Genes: ERR1022426.contigs.RAST.CDS.1690

14. NAD kinase (dTTP) (NADK2), EC 2.7.1.23
   dTTP + NAD+ → dTDP + H+ + NADP+  (cytosol)
   Genes: ERR1022426.contigs.RAST.CDS.1690

15. Purine-Nucleoside Phosphorylase (PNP), EC 2.4.2.-, 2.4.2.1
   phosphate + N-Ribosylnicotinamide ⇌ H+ + Nicotinamide + alpha-D-Ribose 1-phosphate  (cytosol)
   Genes: ERR1022426.contigs.RAST.CDS.2934

Genes: ERR1022426.contigs.RAST.CDS.2693, ERR1022426.contigs.RAST.CDS.3022, ERR1022426.contigs.RAST.CDS.1690, ERR1022426.contigs.RAST.CDS.1028, ERR1022426.contigs.RAST.CDS.322, ERR1022426.contigs.RAST.CDS.1205, ERR1022426.contigs.RAST.CDS.2955, ERR1022426.contigs.RAST.CDS.2694, ERR1022426.contigs.RAST.CDS.2934, ERR1022426.contigs.RAST.CDS.2410, ERR1022426.contigs.RAST.CDS.2692